SRR9222049.asm1 (Gibbons-Lab/2021_microbiome_course_data): Histidine metabolism
Organism: an organism or community that the file does not name
15 reactions and 7 genes.
The model file names no subsystems; reactions are grouped by the subsystem or pathway that their identifiers have in BiGG, VMH, KEGG or MetaCyc, so a group may be only a fragment of its pathway.

1. N Formyl L glutamate amidohydrolase (NFORGLUAH2)
   N-Formyl-L-glutamate + H2O → Formate + L-Glutamate + H+  (cytosol)

2. Phosphoribosylpyrophosphate synthetase (PRPPS), EC 2.7.6.1
   ATP + Alpha-D-Ribose 5-phosphate ⇌ AMP + H+ + 5-Phospho-alpha-D-ribose 1-diphosphate  (cytosol)
   Genes: k141_38_4 or k141_49_41
   MetaNetX MNXR103215

3. ATP phosphoribosyltransferase (ATPPRT), EC 2.4.2.17
   ATP + 5-Phospho-alpha-D-ribose 1-diphosphate → Diphosphate + 1-(5-Phosphoribosyl)-ATP  (cytosol)
   Rhea 18473, 18474; KEGG R01071; MetaNetX MNXR96132

4. Phosphoribosyl-ATP pyrophosphatase (PRATPP), EC 3.6.1.31
   H2O + 1-(5-Phosphoribosyl)-ATP → H+ + Diphosphate + 1-(5-Phosphoribosyl)-AMP  (cytosol)
   Rhea 22828, 22829; KEGG R04035; MetaNetX MNXR103155

5. Histidinol-phosphatase (HISTP), EC 3.1.3.15
   H2O + L-Histidinol phosphate → L-Histidinol + Phosphate  (cytosol)
   Rhea 14465, 14466; KEGG R03013; MetaNetX MNXR100642

6. Histidinol dehydrogenase, cytosol (HDH), EC 1.1.1.23
   H2O + L-Histidinol + 2 NAD+ → 3 H+ + L-Histidine + 2 NADH  (cytosol)
   Rhea 20641, 20642; KEGG R01158; MetaNetX MNXR100587

7. Histidase r (HISDr), EC 4.3.1.3
   L-Histidine → Ammonium + Urocanate  (cytosol)
   Genes: k141_4_30
   Rhea 21232, 21233; KEGG R01168; MetaNetX MNXR100639

8. Urocanase (URCN), EC 4.2.1.49
   H2O + Urocanate → 4-Imidazolone-5-propanoate  (cytosol)
   Genes: k141_4_24
   Rhea 13101, 13102; KEGG R02914; MetaNetX MNXR105150

9. 4 Imidazolone 5 propanoate propionase (4IZ5PPH)
   4-Imidazolone-5-propanoate + H2O → N-Formimino-L-glutamate  (cytosol)
   Genes: k141_4_23
   MetaNetX MNXR95027

10. N Formimino L glutamate formiminohydrolase (NFLGLNH)
   H2O + N-Formimino-L-glutamate → Formamide + L-Glutamate  (cytosol)
   MetaNetX MNXR101943

11. Imidazolonepropionase (IZPN), EC 3.5.2.7
   4-Imidazolone-5-propanoate + H2O → N-Formimidoyl-L-glutamate  (cytosol)
   Genes: k141_4_23
   Rhea 23660, 23661; KEGG R02288; MetaNetX MNXR100896

12. Formimidoylglutamase (FGLU), EC 3.5.3.8
   N-Formimidoyl-L-glutamate + H2O → Formamide + L-Glutamate  (cytosol)
   Genes: k141_4_31
   Rhea 22492, 22493; KEGG R02285; MetaNetX MNXR99593

13. Formimidoyltransferase cyclodeaminase (GluForTx), EC 2.1.2.5, 4.3.1.4
   N-Formimidoyl-L-glutamate + 5,6,7,8-Tetrahydrofolate → 5-Formiminotetrahydrofolate + L-Glutamate  (cytosol)
   Genes: k141_4_25
   Rhea 15097, 15098; KEGG R02287; MetaNetX MNXR100281

14. 1-(5-phosphoribosyl)-5-[(5-phosphoribosylamino)methylideneamino)imidazole-4-carboxamide isomerase (PRMICI), EC 5.3.1.16
   1-(5-Phosphoribosyl)-5-[(5-phosphoribosylamino)methylideneamino]imidazole-4-carboxamide ⇌ 5-[(5-phospho-1-deoxyribulos-1-ylamino)methylideneamino]-1-(5-phosphoribosyl)imidazole-4-carboxamide  (cytosol)
   Rhea 15469, 15470; KEGG R04640; MetaNetX MNXR103169

15. Imidazole-glycerol-3-phosphate synthase (IG3PS), EC 2.4.2.-, 4.1.3.-
   L-Glutamine + 5-[(5-phospho-1-deoxyribulos-1-ylamino)methylideneamino]-1-(5-phosphoribosyl)imidazole-4-carboxamide → 5-Amino-1-(5-Phospho-D-ribosyl)imidazole-4-carboxamide + D-erythro-1-(Imidazol-4-yl)glycerol 3-phosphate + L-Glutamate + H+  (cytosol)
   Rhea 24793, 24794; KEGG R04558; MetaNetX MNXR100811